output_orthofinder_from_ec042 (PaulineGHG/aucomana): glycolate and glyoxylate degradation I
Organism: an organism or community that the file does not name
4 reactions and 7 genes.

1. glycerate kinase 1 (GKI-RXN)
   D-glycerate + ATP → H+ + 2-phospho-D-glycerate + ADP  (cytosol)
   Genes: (UTI89_C0542) or (UTI89_C3555)

2. glycolate oxidase (GLYCOLATEDEHYDRO-RXN)
   an oxidized unknown electron carrier + glycolate → a reduced unknown two electron carrier + glyoxylate  (cytosol)
   Genes: UTI89_C3394

3. glyoxylate carboligase (tartronate-semialdehyde synthase) (GLYOCARBOLIG-RXN)
   H+ + 2 glyoxylate → CO2 + tartronate semialdehyde  (cytosol)
   Genes: UTI89_C0536

4. 2-hydroxy-3-oxopropionate reductase (RXN0-5289)
   D-glycerate + NAD+ ⇌ H+ + tartronate semialdehyde + NADH  (cytosol)
   Genes: (UTI89_C5030 and UTI89_C0538) or (UTI89_C3556)

Genes: UTI89_C0542, UTI89_C3555, UTI89_C3394, UTI89_C0536, UTI89_C5030, UTI89_C0538, UTI89_C3556